AGORA2 Klebsiella pneumoniae subsp pneumoniae KPNIH23: Inositol phosphate metabolism
Organism: Klebsiella pneumoniae subsp pneumoniae KPNIH23
17 reactions and 22 genes.
Reactions are grouped by the subsystem they have in other AGORA2 strains.

reaction | equation | compartment | EC | gene rule | PMID
HMR_6549: 1-Phosphatidyl-1D-Myo-Inositol-3, 4-Bisphosphate 4-Phosphohydrolase | H2O + 1-phosphatidyl-1D-myo-inositol 3,4-bisphosphate(5-) → 1-phosphatidyl-1D-myo-inositol 3-phosphate(3-) + phosphate | cytoplasm | 3.1.3.66 | KPNIH23_RS21510 | -
HMR_6550: Phosphatidylinositol-3, 4, 5-Trisphosphate 3-Phosphatase | H2O + 1-phosphatidyl-1D-myo-inositol 3,4-bisphosphate(5-) → 1-phosphatidyl-1D-myo-inositol 4-phosphate(3-) + phosphate | cytoplasm | 3.1.3.67 | WP_004140335.1 | -
PMIPPT: ATP:1-phosphatidyl-1D-myo-inositol-4-phosphate 5-phosphotransferase | ATP + 1-phosphatidyl-1D-myo-inositol 4-phosphate(3-) ⇌ ADP + H+ + phosphatidylinositol 4,5-bisphosphate | cytoplasm | - | WP_002920267.1 | -
MI13PP: Inositol-1, 3-Bisphosphate 3-Phosphatase | H2O + 1D-myo-Inositol 1,3-bisphosphate → 1D-myo-inositol 1-phosphate(2-) + phosphate | cytoplasm | 3.1.3.64 | WP_004140335.1 | -
MI1PP: Myo-Inositol 1-Phosphatase | H2O + 1D-myo-inositol 1-phosphate(2-) → myo-inositol + phosphate | cytoplasm | 3.1.3.25 | KPNIH23_RS20920 or KPNIH23_RS02530 or KPNIH23_RS20625 | -
INS2D: inositol 2 dehydrogenase | myo-inositol + NAD+ → 2-Inosose + H+ + NADH | cytoplasm | 1.1.1.18 | KPNIH23_RS13940 or KPNIH23_RS13950 or WP_004152192.1 | -
2INSD: 2-Inosose dehydratase | 2-Inosose → D-2,3-Diketo 4-deoxy-epi-inositol + H2O | cytoplasm | 4.2.1.44 | KPNIH23_RS03285 or KPNIH23_RS13955 or KPNIH23_RS04910 | -
DKDID: D-2,3-Diketo 4-deoxy-epi-inositol dehydratase | D-2,3-Diketo 4-deoxy-epi-inositol + H2O → 2-deoxy-5-keto-D-gluconic acid + H+ | cytoplasm | 3.7.1 | KPNIH23_RS04925 | -
5DGCLURI: 5-deoxy-glucuronate isomerase (EC 5.3.1.-) | 5-Deoxy glucuronic acid ⇌ 2-deoxy-5-keto-D-gluconic acid | cytoplasm | 5.3.1.30 | WP_002886959.1 or KPNIH23_RS12195 | -
D5KGK: 2-Deoxy-5-Keto-D-gluconate kinase | ATP + 2-deoxy-5-keto-D-gluconic acid → ADP + 6-phosphonato-5-dehydro-2-deoxy-D-gluconate(3-) + H+ | cytoplasm | 2.7.1.92 | (KPNIH23_RS12195 or WP_002886959.1) and KPNIH23_RS04930 | -
D5KGPA: 2-Deoxy-5-keto-D-gluconate 6-phosphate aldolase | 6-phosphonato-5-dehydro-2-deoxy-D-gluconate(3-) → Dihydroxyacetone phosphate + 3-oxopropanoate | cytoplasm | 4.1.2.29 | - | -
DKDID2: D-2,3-Dikety 4-deoxy-epi-inisitol dehydratase | D-2,3-Diketo 4-deoxy-epi-inositol + H2O → 5-Deoxy glucuronic acid + H+ | cytoplasm | 3.7.1.22 | KPNIH23_RS04925 or KPNIH23_RS26190 | -
MI145PK: Inositol-1, 4, 5-Trisphosphate 3-Kinase | ATP + 1D-myo-inositol 1,4,5-trisphosphate(6-) → ADP + H+ + 1D-myo-inositol 1,3,4,5-tetrakisphosphate(8-) | cytoplasm | - | WP_002898174.1 or KPNIH23_RS22475 | -
MI34PP: Inositol-3, 4-Bisphosphate 4-Phosphatase | H2O + 1D-myo-Inositol 3,4-bisphosphate → 1D-myo-inositol 3-phosphate(2-) + phosphate | cytoplasm | 3.1.3.66 | KPNIH23_RS21510 | -
MI3PP: Myo-Inositol 3-Phosphatase | H2O + 1D-myo-inositol 3-phosphate(2-) → myo-inositol + phosphate | cytoplasm | 3.1.3.25 | KPNIH23_RS20920 or KPNIH23_RS20625 or KPNIH23_RS02530 | -
MI4PP: Myo-Inositol 4-Phosphatase | H2O + 1D-myo-inositol 4-phosphate(2-) → myo-inositol + phosphate | cytoplasm | 3.1.3.25 | KPNIH23_RS20920 or KPNIH23_RS20625 or KPNIH23_RS02530 | -
MINOHPPH: myo-Inositol-hexakisphosphate 6-phosphohydrolase | H2O + myo-inositol hexakisphosphate(12-) ⇌ myo-inositol 1,3,4,5,6-pentakisphosphate(10-) + phosphate | cytoplasm | - | KPNIH23_RS00960 or KPNIH23_RS09230 or WP_002887797.1 | -

Genes: KPNIH23_RS03285, KPNIH23_RS13955, KPNIH23_RS04910, WP_002886959.1, KPNIH23_RS12195, KPNIH23_RS04930, KPNIH23_RS04925, KPNIH23_RS26190, KPNIH23_RS21510, WP_004140335.1, KPNIH23_RS13940, KPNIH23_RS13950, WP_004152192.1, WP_002898174.1, KPNIH23_RS22475, KPNIH23_RS20920, KPNIH23_RS02530, KPNIH23_RS20625, KPNIH23_RS00960, KPNIH23_RS09230, WP_002887797.1, WP_002920267.1